One subsystem of Path2Models BMID000000142049, a genome-scale metabolic model of Streptococcus equi subsp. zooepidemicus (strain MGCS10565): 2 reactions and 3 genes.
The model assigns no subsystems; reactions are grouped by the KEGG pathway of their KEGG reaction, so a group may be only a fragment of its pathway. Arrows are two-way because the pipeline did not curate directions.

1. 1-hydroxymethylnaphthalene:NAD+ oxidoreductase, EC 1.1.1.1
   H(+) + NADH(2-) + 1-naphthaldehyde <-> (1-naphthyl)methanol + NAD(+)  (intracellular)
   Genes: Sez_0043 or Sez_0045 or Sez_0046
   KEGG R06917

2. (2-naphthyl)methanol:NAD+ oxidoreductase, EC 1.1.1.1, 1.1.1.90
   H(+) + NADH(2-) + 2-naphthaldehyde <-> (2-naphthyl)methanol + NAD(+)  (intracellular)
   Genes: Sez_0043 or Sez_0045 or Sez_0046
   KEGG R06927

Genes: Sez_0043, Sez_0045, Sez_0046

Subsystem: Naphthalene degradation